A KEGG organism pathway
Organism: Treponema succinifaciens (Prokaryotes > Bacteria > Spirochaetota > Treponema)
The steps and any description are KEGG's general ones. This genome's genes are matched to them by orthology.

## Reaction sequence 1
1. UMP <=> UDP. ATP + UMP <=> ADP + UDP (R00158, EC 2.7.4.22). Catalysed by uridylate kinase: Tresu_2287.
2. UDP <=> UTP. ATP + UDP <=> ADP + UTP (R00156, EC 2.7.4.6). Catalysed by nucleoside-diphosphate kinase: Tresu_0410.
3. UTP => CTP. ATP + UTP + Ammonia <=> ADP + Orthophosphate + CTP (R00571, EC 6.3.4.2). Catalysed by CTP synthase: Tresu_0207. Alternatively: ATP + UTP + L-Glutamine + H2O <=> ADP + Orthophosphate + CTP + L-Glutamate (R00573, EC 6.3.4.2). Catalysed by CTP synthase: Tresu_0207.
4. CTP <=> CDP. ATP + CDP <=> ADP + CTP (R00570, EC 2.7.4.6). Catalysed by nucleoside-diphosphate kinase: Tresu_0410.

## Reaction sequence 2
1. Pantothenate => D-4'-Phosphopantothenate. ATP + Pantothenate <=> ADP + D-4'-Phosphopantothenate (R03018, EC 2.7.1.33). Catalysed by type III pantothenate kinase: Tresu_1135.
2. D-4'-Phosphopantothenate => (R)-4'-Phosphopantothenoyl-L-cysteine. CTP + D-4'-Phosphopantothenate + L-Cysteine <=> CMP + Diphosphate + (R)-4'-Phosphopantothenoyl-L-cysteine (R04231, EC 6.3.2.5). Catalysed by phosphopantothenoylcysteine decarboxylase / phosphopantothenate---cysteine ligase: Tresu_2360.
3. (R)-4'-Phosphopantothenoyl-L-cysteine => Pantetheine 4'-phosphate. (R)-4'-Phosphopantothenoyl-L-cysteine <=> Pantetheine 4'-phosphate + CO2 (R03269, EC 4.1.1.36). Catalysed by phosphopantothenoylcysteine decarboxylase / phosphopantothenate---cysteine ligase: Tresu_2360.
4. Pantetheine 4'-phosphate => Dephospho-CoA. ATP + Pantetheine 4'-phosphate <=> Diphosphate + Dephospho-CoA (R03035, EC 2.7.7.3). Catalysed by pantetheine-phosphate adenylyltransferase: Tresu_1212.
5. Dephospho-CoA => CoA. ATP + Dephospho-CoA <=> ADP + CoA (R00130, EC 2.7.1.24). Catalysed by dephospho-CoA kinase: Tresu_0448.

## Reaction sequence 3
1. IMP => N6-(1,2-Dicarboxyethyl)-AMP. GTP + IMP + L-Aspartate <=> GDP + Orthophosphate + N6-(1,2-Dicarboxyethyl)-AMP (R01135, EC 6.3.4.4). Catalysed by adenylosuccinate synthase: Tresu_2152.
2. N6-(1,2-Dicarboxyethyl)-AMP => AMP. N6-(1,2-Dicarboxyethyl)-AMP <=> Fumarate + AMP (R01083, EC 4.3.2.2). Catalysed by adenylosuccinate lyase: Tresu_0292.
3. AMP => ADP. ATP + AMP <=> 2 ADP (R00127, EC 2.7.4.3). Catalysed by adenylate kinase: Tresu_1503.
4. ADP => ATP. ATP + NDP <=> ADP + Nucleoside triphosphate (R00331, EC 2.7.4.6). Catalysed by nucleoside-diphosphate kinase: Tresu_0410.

## Reaction sequence 4
1. Tetrahydrofolate => 5,10-Methylenetetrahydrofolate. 5,10-Methylenetetrahydrofolate + Glycine + H2O <=> Tetrahydrofolate + L-Serine (R00945, EC 2.1.2.1). Catalysed by glycine hydroxymethyltransferase: Tresu_1775.
2. 5,10-Methylenetetrahydrofolate <=> 5,10-Methenyltetrahydrofolate. 5,10-Methylenetetrahydrofolate + NADP+ <=> 5,10-Methenyltetrahydrofolate + NADPH (R01220, EC 1.5.1.5). Catalysed by methylenetetrahydrofolate dehydrogenase (NADP+) / methenyltetrahydrofolate cyclohydrolase: Tresu_1522.
3. 5,10-Methenyltetrahydrofolate <=> 10-Formyltetrahydrofolate. 5,10-Methenyltetrahydrofolate + H2O <=> 10-Formyltetrahydrofolate + H+ (R01655, EC 3.5.4.9). Catalysed by methylenetetrahydrofolate dehydrogenase (NADP+) / methenyltetrahydrofolate cyclohydrolase: Tresu_1522.
4. 10-Formyltetrahydrofolate => Tetrahydrofolate. Tetrahydrofolate + Formate + ATP <=> ADP + Orthophosphate + 10-Formyltetrahydrofolate (R00943, EC 6.3.4.3). Catalysed by formate--tetrahydrofolate ligase: Tresu_0828.

## Reaction sequence 5 (genes listed for only part of it)
1. GTP => 2,5-Diamino-6-(5-phospho-D-ribosylamino)pyrimidin-4(3H)-one. GTP + 4 H2O <=> Formate + 2,5-Diamino-6-(5-phospho-D-ribosylamino)pyrimidin-4(3H)-one + 2 Orthophosphate (R00425, EC 3.5.4.25). Catalysed by 3,4-dihydroxy 2-butanone 4-phosphate synthase / GTP cyclohydrolase II: Tresu_1132.
2. 2,5-Diamino-6-(5-phospho-D-ribosylamino)pyrimidin-4(3H)-one => 5-Amino-6-(5'-phosphoribosylamino)uracil. 2,5-Diamino-6-(5-phospho-D-ribosylamino)pyrimidin-4(3H)-one + H2O <=> 5-Amino-6-(5'-phosphoribosylamino)uracil + Ammonia (R03459, EC 3.5.4.26). Catalysed by diaminohydroxyphosphoribosylaminopyrimidine deaminase / 5-amino-6-(5-phosphoribosylamino)uracil reductase: Tresu_1130.
3. 5-Amino-6-(5'-phosphoribosylamino)uracil => 5-Amino-6-(5'-phospho-D-ribitylamino)uracil. 5-Amino-6-(5'-phospho-D-ribitylamino)uracil + NADP+ <=> 5-Amino-6-(5'-phosphoribosylamino)uracil + NADPH + H+ (R03458, EC 1.1.1.193). Catalysed by diaminohydroxyphosphoribosylaminopyrimidine deaminase / 5-amino-6-(5-phosphoribosylamino)uracil reductase: Tresu_1130.
4. 5-Amino-6-(5'-phospho-D-ribitylamino)uracil => 5-Amino-6-(1-D-ribitylamino)uracil. Reaction R07280. No gene is listed for this step.
5. New starting compound: D-Ribulose 5-phosphate => L-3,4-Dihydroxybutan-2-one 4-phosphate. D-Ribulose 5-phosphate <=> L-3,4-Dihydroxybutan-2-one 4-phosphate + Formate (R07281, EC 4.1.99.12). Catalysed by 3,4-dihydroxy 2-butanone 4-phosphate synthase / GTP cyclohydrolase II: Tresu_1132.
6. 5-Amino-6-(1-D-ribitylamino)uracil + L-3,4-Dihydroxybutan-2-one 4-phosphate => 6,7-Dimethyl-8-(D-ribityl)lumazine. 5-Amino-6-(1-D-ribitylamino)uracil + L-3,4-Dihydroxybutan-2-one 4-phosphate <=> 6,7-Dimethyl-8-(D-ribityl)lumazine + 2 H2O + Orthophosphate (R04457, EC 2.5.1.78). Catalysed by 6,7-dimethyl-8-ribityllumazine synthase: Tresu_1133.
7. 6,7-Dimethyl-8-(D-ribityl)lumazine => Riboflavin. 2 6,7-Dimethyl-8-(D-ribityl)lumazine <=> Riboflavin + 5-Amino-6-(1-D-ribitylamino)uracil (R00066, EC 2.5.1.9). Catalysed by riboflavin synthase: Tresu_1131.
8. Riboflavin => FMN. Reaction R00549. No gene is listed for this step.
9. FMN => FAD. Reaction R00161. No gene is listed for this step.

## Reaction sequence 6
1. L-Glutamine => Carbamoyl phosphate. 2 ATP + L-Glutamine + HCO3- + H2O <=> 2 ADP + Orthophosphate + L-Glutamate + Carbamoyl phosphate (R00575, EC 6.3.5.5). Catalysed by carbamoyl-phosphate synthase large subunit: Tresu_0019; carbamoyl-phosphate synthase small subunit: Tresu_0018.
2. Carbamoyl phosphate => N-Carbamoyl-L-aspartate. Carbamoyl phosphate + L-Aspartate <=> Orthophosphate + N-Carbamoyl-L-aspartate (R01397, EC 2.1.3.2). Catalysed by aspartate carbamoyltransferase catalytic subunit: Tresu_0078; aspartate carbamoyltransferase regulatory subunit: Tresu_0079.
3. N-Carbamoyl-L-aspartate => (S)-Dihydroorotate. (S)-Dihydroorotate + H2O <=> N-Carbamoyl-L-aspartate (R01993, EC 3.5.2.3). Catalysed by dihydroorotase: Tresu_2484.
4. (S)-Dihydroorotate => Orotate. (S)-Dihydroorotate + NAD+ <=> Orotate + H+ + NADH (R01869, EC 1.3.1.14). Catalysed by dihydroorotate dehydrogenase electron transfer subunit: Tresu_2513.
5. Orotate + 5-Phospho-alpha-D-ribose 1-diphosphate => Orotidine 5'-phosphate. Orotidine 5'-phosphate + Diphosphate <=> Orotate + 5-Phospho-alpha-D-ribose 1-diphosphate (R01870, EC 2.4.2.10). Catalysed by orotate phosphoribosyltransferase: Tresu_0048.
6. Orotidine 5'-phosphate => UMP. Orotidine 5'-phosphate <=> UMP + CO2 (R00965, EC 4.1.1.23). Catalysed by orotidine-5'-phosphate decarboxylase: Tresu_2512.

## Reaction sequence 7 (genes listed for only part of it)
1. Malonyl-[acyl-carrier protein] => Malonyl-[acp] methyl ester. Reaction R09543. No gene is listed for this step.
2. Malonyl-[acp] methyl ester => 3-Ketoglutaryl-[acp] methyl ester. Malonyl-[acp] methyl ester + Malonyl-[acyl-carrier protein] <=> 3-Ketoglutaryl-[acp] methyl ester + CO2 + Acyl-carrier protein (R10115, EC 2.3.1.179). Catalysed by 3-oxoacyl-[acyl-carrier-protein] synthase II: Tresu_0407.
3. 3-Ketoglutaryl-[acp] methyl ester => 3-Hydroxyglutaryl-[acp] methyl ester. 3-Ketoglutaryl-[acp] methyl ester + NADPH + H+ <=> 3-Hydroxyglutaryl-[acp] methyl ester + NADP+ (R10116, EC 1.1.1.100). Catalysed by 3-oxoacyl-[acyl-carrier protein] reductase: Tresu_0406, Tresu_0960.
4. 3-Hydroxyglutaryl-[acp] methyl ester => Enoylglutaryl-[acp] methyl ester. 3-Hydroxyglutaryl-[acp] methyl ester <=> Enoylglutaryl-[acp] methyl ester + H2O (R10117, EC 4.2.1.59). Catalysed by 3-hydroxyacyl-[acyl-carrier-protein] dehydratase: Tresu_0408.
5. Enoylglutaryl-[acp] methyl ester => Glutaryl-[acp] methyl ester. Reaction R10118. No gene is listed for this step.
6. Glutaryl-[acp] methyl ester => 3-Ketopimeloyl-[acp] methyl ester. Glutaryl-[acp] methyl ester + Malonyl-[acyl-carrier protein] <=> 3-Ketopimeloyl-[acp] methyl ester + CO2 + Acyl-carrier protein (R10119, EC 2.3.1.179). Catalysed by 3-oxoacyl-[acyl-carrier-protein] synthase II: Tresu_0407.
7. 3-Ketopimeloyl-[acp] methyl ester => 3-Hydroxypimeloyl-[acp] methyl ester. 3-Ketopimeloyl-[acp] methyl ester + NADPH + H+ <=> 3-Hydroxypimeloyl-[acp] methyl ester + NADP+ (R10120, EC 1.1.1.100). Catalysed by 3-oxoacyl-[acyl-carrier protein] reductase: Tresu_0406, Tresu_0960.
8. 3-Hydroxypimeloyl-[acp] methyl ester => Enoylpimeloyl-[acp] methyl ester. 3-Hydroxypimeloyl-[acp] methyl ester <=> Enoylpimeloyl-[acp] methyl ester + H2O (R10121, EC 4.2.1.59). Catalysed by 3-hydroxyacyl-[acyl-carrier-protein] dehydratase: Tresu_0408.
9. Enoylpimeloyl-[acp] methyl ester => Pimeloyl-[acyl-carrier protein] methyl ester. Reaction R10122. No gene is listed for this step.
10. Pimeloyl-[acyl-carrier protein] methyl ester => Pimeloyl-[acyl-carrier protein]. Reaction R09725. No gene is listed for this step.

## Further reactions
  L-Glutamate => L-Glutamyl-tRNA(Glu). tRNA(Glu) + L-Glutamate + ATP <=> L-Glutamyl-tRNA(Glu) + Diphosphate + AMP (R05578, EC 6.1.1.17). Catalysed by glutamyl-tRNA synthetase: Tresu_1378.
  Adenylyl-[sulfur-carrier protein] => Thiocarboxy-[sulfur-carrier protein]. [Enzyme]-S-sulfanylcysteine + Adenylyl-[sulfur-carrier protein] + Reduced acceptor <=> AMP + Thiocarboxy-[sulfur-carrier protein] + [Enzyme]-cysteine + Acceptor (R07461, EC 2.8.1.4). Catalysed by tRNA uracil 4-sulfurtransferase: Tresu_1577.
  4-Amino-2-methyl-5-(phosphooxymethyl)pyrimidine => 4-Amino-5-hydroxymethyl-2-methylpyrimidine diphosphate. ATP + 4-Amino-2-methyl-5-(phosphooxymethyl)pyrimidine <=> ADP + 4-Amino-5-hydroxymethyl-2-methylpyrimidine diphosphate (R04509, EC 2.7.4.7). Catalysed by hydroxymethylpyrimidine/phosphomethylpyrimidine kinase: Tresu_0807.
  4-Amino-5-hydroxymethyl-2-methylpyrimidine diphosphate + 2-(2-Carboxy-4-methylthiazol-5-yl)ethyl phosphate => Thiamin monophosphate. 4-Amino-5-hydroxymethyl-2-methylpyrimidine diphosphate + 2-(2-Carboxy-4-methylthiazol-5-yl)ethyl phosphate <=> Thiamin monophosphate + Diphosphate + CO2 (R10712, EC 2.5.1.3). Catalysed by thiamine-phosphate pyrophosphorylase: Tresu_0808.
  2,5-Diamino-6-(5-phospho-D-ribosylamino)pyrimidin-4(3H)-one => 2,5-Diamino-6-(5-phospho-D-ribitylamino)pyrimidin-4(3H)-one. 2,5-Diamino-6-(5-phospho-D-ribosylamino)pyrimidin-4(3H)-one + NADH + H+ <=> 2,5-Diamino-6-(5-phospho-D-ribitylamino)pyrimidin-4(3H)-one + NAD+ (R09375, EC 1.1.1.302). Catalysed by 2,5-diamino-6-(ribosylamino)-4(3H)-pyrimidinone 5'-phosphate reductase: Tresu_0724, Tresu_0791.
  2,5-Diamino-6-(5-phospho-D-ribosylamino)pyrimidin-4(3H)-one => 2,5-Diamino-6-(5-phospho-D-ribitylamino)pyrimidin-4(3H)-one. 2,5-Diamino-6-(5-phospho-D-ribosylamino)pyrimidin-4(3H)-one + NADPH + H+ <=> 2,5-Diamino-6-(5-phospho-D-ribitylamino)pyrimidin-4(3H)-one + NADP+ (R09376, EC 1.1.1.302). Catalysed by 2,5-diamino-6-(ribosylamino)-4(3H)-pyrimidinone 5'-phosphate reductase: Tresu_0724, Tresu_0791.
  Nicotinate D-ribonucleotide => Deamino-NAD+. ATP + Nicotinate D-ribonucleotide <=> Diphosphate + Deamino-NAD+ (R03005, EC 2.7.7.18). Catalysed by nicotinate-nucleotide adenylyltransferase: Tresu_0895.
  Deamino-NAD+ => NAD+. ATP + Deamino-NAD+ + L-Glutamine + H2O <=> AMP + Diphosphate + NAD+ + L-Glutamate (R00257, EC 6.3.5.1). Catalysed by NAD+ synthase (glutamine-hydrolysing): Tresu_1801.
  D-Fructose 6-phosphate => D-Mannose 6-phosphate. D-Mannose 6-phosphate <=> D-Fructose 6-phosphate (R00772, EC 5.3.1.8). Catalysed by mannose-6-phosphate isomerase: Tresu_1846.
  6-(Hydroxymethyl)-7,8-dihydropterin => Dihydropteroate. 6-(Hydroxymethyl)-7,8-dihydropterin + 4-Aminobenzoate <=> Dihydropteroate + H2O (R03066, EC 2.5.1.15). Catalysed by dihydropteroate synthase: Tresu_1151.
  6-Hydroxymethyl-7,8-dihydropterin diphosphate => Dihydropteroate. 6-Hydroxymethyl-7,8-dihydropterin diphosphate + 4-Aminobenzoate <=> Diphosphate + Dihydropteroate (R03067, EC 2.5.1.15). Catalysed by dihydropteroate synthase: Tresu_1151.
  Dihydropteroate => Dihydrofolate. ATP + Dihydropteroate + L-Glutamate <=> ADP + Orthophosphate + Dihydrofolate (R02237, EC 6.3.2.12, 6.3.2.17). Catalysed by dihydrofolate synthase / folylpolyglutamate synthase: Tresu_1257.
  Dihydrofolate <=> Tetrahydrofolate. Tetrahydrofolate + NAD+ <=> Dihydrofolate + NADH + H+ (R00936, EC 1.5.1.3). Catalysed by dihydrofolate reductase: Tresu_0121.
  Dihydrofolate <=> Tetrahydrofolate. Tetrahydrofolate + NADP+ <=> Dihydrofolate + NADPH + H+ (R00939, EC 1.5.1.3). Catalysed by dihydrofolate reductase: Tresu_0121.
  UDP-glucose => UDP-glucuronate. UDP-glucose + H2O + 2 NAD+ <=> UDP-glucuronate + 2 NADH + 2 H+ (R00286, EC 1.1.1.22). Catalysed by UDPglucose 6-dehydrogenase: Tresu_1384.
  2-Oxo-3-hydroxy-4-phosphobutanoate <=> O-Phospho-4-hydroxy-L-threonine. O-Phospho-4-hydroxy-L-threonine + 2-Oxoglutarate <=> 2-Oxo-3-hydroxy-4-phosphobutanoate + L-Glutamate (R05085, EC 2.6.1.52). Catalysed by phosphoserine aminotransferase: Tresu_2263.
  Thiamine => Thiamin diphosphate. ATP + Thiamine <=> AMP + Thiamin diphosphate (R00619, EC 2.7.6.2). Catalysed by thiamine pyrophosphokinase: Tresu_1217.
  Dethiobiotin => Biotin. Dethiobiotin + Sulfur donor + 2 S-Adenosyl-L-methionine + 2 e- + 2 H+ <=> Biotin + 2 L-Methionine + 2 5'-Deoxyadenosine (R01078, EC 2.8.1.6). Catalysed by biotin synthase: Tresu_0080.
  L-Valine <=> 3-Methyl-2-oxobutanoic acid. L-Valine + 2-Oxoglutarate <=> 3-Methyl-2-oxobutanoic acid + L-Glutamate (R01214, EC 2.6.1.42). Catalysed by branched-chain amino acid aminotransferase: Tresu_2160.
  D-Ribose 5-phosphate + D-Glyceraldehyde 3-phosphate + L-Glutamine => Pyridoxal phosphate. D-Ribose 5-phosphate + D-Glyceraldehyde 3-phosphate + L-Glutamine <=> Pyridoxal phosphate + L-Glutamate + 3 H2O + Orthophosphate (R10089, EC 4.3.3.6). Catalysed by pyridoxal 5'-phosphate synthase pdxS subunit: Tresu_0036; pyridoxal 5'-phosphate synthase pdxT subunit: Tresu_0037.
  GTP => 7,8-Dihydroneopterin 3'-triphosphate. GTP + H2O <=> 7,8-Dihydroneopterin 3'-triphosphate + Formate (R00424, EC 3.5.4.16). Catalysed by GTP cyclohydrolase IB: Tresu_1521.
  7,8-Dihydroneopterin 3'-triphosphate => 6-Pyruvoyltetrahydropterin. 7,8-Dihydroneopterin 3'-triphosphate <=> 6-Pyruvoyltetrahydropterin + Triphosphate (R04286, EC 4.2.3.12). Catalysed by 6-pyruvoyltetrahydropterin/6-carboxytetrahydropterin synthase: Tresu_0491.
  4-Methyl-5-(2-phosphooxyethyl)thiazole + 4-Amino-5-hydroxymethyl-2-methylpyrimidine diphosphate => Thiamin monophosphate. 4-Amino-5-hydroxymethyl-2-methylpyrimidine diphosphate + 4-Methyl-5-(2-phosphooxyethyl)thiazole <=> Diphosphate + Thiamin monophosphate (R03223, EC 2.5.1.3). Catalysed by thiamine-phosphate pyrophosphorylase: Tresu_0808.
  NAD+ => NADP+. ATP + NAD+ <=> ADP + NADP+ (R00104, EC 2.7.1.23). Catalysed by NAD+ kinase: Tresu_1832.
  Dihydrofolate <=> Folate. Dihydrofolate + NAD+ <=> Folate + NADH + H+ (R02235, EC 1.5.1.3). Catalysed by dihydrofolate reductase: Tresu_0121.
  Folate => Tetrahydrofolate. Tetrahydrofolate + 2 NAD+ <=> Folate + 2 NADH + 2 H+ (R00937, EC 1.5.1.3). Catalysed by dihydrofolate reductase: Tresu_0121.
  Tetrahydrofolate <=> THF-L-glutamate. ATP + Tetrahydrofolate + L-Glutamate <=> ADP + Orthophosphate + THF-L-glutamate (R00942, EC 6.3.2.17). Catalysed by dihydrofolate synthase / folylpolyglutamate synthase: Tresu_1257.
  Folate => Tetrahydrofolate. Tetrahydrofolate + 2 NADP+ <=> Folate + 2 NADPH + 2 H+ (R00940, EC 1.5.1.3). Catalysed by dihydrofolate reductase: Tresu_0121.
  Dihydrofolate <=> Folate. Dihydrofolate + NADP+ <=> Folate + NADPH + H+ (R02236, EC 1.5.1.3). Catalysed by dihydrofolate reductase: Tresu_0121.
  UDP-glucuronate <=> UDP-D-galacturonate (R01385, EC 5.1.3.6). Catalysed by UDP-glucuronate 4-epimerase: Tresu_1529.
  4-Amino-5-hydroxymethyl-2-methylpyrimidine => 4-Amino-2-methyl-5-(phosphooxymethyl)pyrimidine. ATP + 4-Amino-5-hydroxymethyl-2-methylpyrimidine <=> ADP + 4-Amino-2-methyl-5-(phosphooxymethyl)pyrimidine (R03471, EC 2.7.1.49). Catalysed by hydroxymethylpyrimidine/phosphomethylpyrimidine kinase: Tresu_0807.
  5-(2-Hydroxyethyl)-4-methylthiazole => 4-Methyl-5-(2-phosphooxyethyl)thiazole. ATP + 5-(2-Hydroxyethyl)-4-methylthiazole <=> ADP + 4-Methyl-5-(2-phosphooxyethyl)thiazole (R04448, EC 2.7.1.50). Catalysed by hydroxyethylthiazole kinase: Tresu_0809.
  Pyridoxal <=> Pyridoxal phosphate. ATP + Pyridoxal <=> ADP + Pyridoxal phosphate (R00174, EC 2.7.1.35). Catalysed by pyridoxine kinase: Tresu_2137.
  L-Methionine => S-Adenosyl-L-methionine. Orthophosphate + Diphosphate + S-Adenosyl-L-methionine <=> ATP + L-Methionine + H2O (R00177, EC 2.5.1.6). Catalysed by S-adenosylmethionine synthetase: Tresu_2376.
  Nicotinate => Nicotinate D-ribonucleotide. Nicotinate D-ribonucleotide + Diphosphate + ADP + Orthophosphate <=> Nicotinate + 5-Phospho-alpha-D-ribose 1-diphosphate + ATP + H2O + H+ (R01724, EC 6.3.4.21). Catalysed by nicotinate phosphoribosyltransferase: Tresu_1042.
  Pyridoxine <=> Pyridoxine phosphate. ATP + Pyridoxine <=> ADP + Pyridoxine phosphate (R01909, EC 2.7.1.35). Catalysed by pyridoxine kinase: Tresu_2137.
  L-Cysteine => [Enzyme]-S-sulfanylcysteine. [Enzyme]-cysteine + L-Cysteine <=> [Enzyme]-S-sulfanylcysteine + L-Alanine (R07460, EC 2.8.1.7). Catalysed by cysteine desulfurase: Tresu_1863.
  7,8-Dihydrobiopterin => Tetrahydrobiopterin. Tetrahydrobiopterin + NADP+ <=> 7,8-Dihydrobiopterin + NADPH + H+ (R11765, EC 1.5.1.3). Catalysed by dihydrofolate reductase: Tresu_0121.
  THF-polyglutamate <=> THF-polyglutamate. ATP + THF-polyglutamate(n) + L-Glutamate <=> ADP + Orthophosphate + THF-polyglutamate(n+1) (R04241, EC 6.3.2.17). Catalysed by dihydrofolate synthase / folylpolyglutamate synthase: Tresu_1257.

## Other genes on the map
  Tresu_1810: 2-amino-4-hydroxy-6-hydroxymethyldihydropteridin epyrophosphokinase [K00950; EC 2.7.6.3]

The pathway described above: Biosynthesis of cofactors - Treponema succinifaciens
KEGG pathway tsu01240
Class: Pathway map

## Modules complete in this genome
  Adenine ribonucleotide biosynthesis, IMP => ADP,ATP (M00049)
  Pyrimidine ribonucleotide biosynthesis, UMP => UDP/UTP,CDP/CTP (M00052)
  C1-unit interconversion, prokaryotes (M00140)
  Coenzyme A biosynthesis, pantothenate => CoA (M00120)
  Pyridoxal phosphate biosynthesis, R5P + glyceraldehyde-3P + glutamine => pyridoxal-P (M00916)
